ecoli_k12_genome (kshitijtandon/fisabio-gapseq-workshop): PWY-8184
Organism: an organism or community that the file does not name
4 reactions and 1 gene.

reaction | equation | compartment | EC | gene rule | PMID
L-Leucine:2-oxoglutarate aminotransferase | 2-Oxoglutarate + L-Leucine <=> L-Glutamate + 4MOP | cytosol | 2.6.1.42 | YP_026247.1 | -
L-Valine:2-oxoglutarate aminotransferase | 2-Oxoglutarate + L-Valine <=> L-Glutamate + 3-Methyl-2-oxobutanoate | cytosol | 2.6.1.42 | YP_026247.1 | -
L-Isoleucine:2-oxoglutarate aminotransferase | 2-Oxoglutarate + L-Isoleucine <=> L-Glutamate + 3MOP | cytosol | 2.6.1.42 | YP_026247.1 | -
2-oxobutanoate:ferredoxin 2-oxidoreductase (CoA-propionylating) | CoA + 2-Oxobutyrate + 2 Oxidizedferredoxin => H+ + CO2 + Propionyl-CoA + 2 Reducedferredoxin | cytosol | 1.2.7.1, 1.2.7.2 | - | -